A KEGG organism pathway
Organism: Porphyromonas crevioricanis (Prokaryotes > Bacteria > Bacteroidota > Porphyromonas)
Derived from the reference map by orthology, which does not show that the pathway is active here.

Reaction sequence 1:
1. Acetyl-[acyl-carrier protein] + Malonyl-[acyl-carrier protein] => Acetoacetyl-[acp]. Acetyl-[acyl-carrier protein] + Malonyl-[acyl-carrier protein] <=> Acetoacetyl-[acp] + CO2 + Acyl-carrier protein (R04355, EC 2.3.1.179). Catalysed by 3-oxoacyl-[acyl-carrier-protein] synthase II: fabF (NCTC12858_00410).
2. Acetoacetyl-[acp] => (3R)-3-Hydroxybutanoyl-[acyl-carrier protein]. (3R)-3-Hydroxybutanoyl-[acyl-carrier protein] + NADP+ <=> Acetoacetyl-[acp] + NADPH + H+ (R04533, EC 1.1.1.100). Catalysed by 3-oxoacyl-[acyl-carrier protein] reductase: fabG_1 (NCTC12858_00467), fabG_2 (NCTC12858_01260).
3. (3R)-3-Hydroxybutanoyl-[acyl-carrier protein] => But-2-enoyl-[acyl-carrier protein]. (3R)-3-Hydroxybutanoyl-[acyl-carrier protein] <=> But-2-enoyl-[acyl-carrier protein] + H2O (R04428, EC 4.2.1.59). Catalysed by UDP-3-O-[3-hydroxymyristoyl] N-acetylglucosamine deacetylase / 3-hydroxyacyl-[acyl-carrier-protein] dehydratase: lpxC (NCTC12858_00271).
4. But-2-enoyl-[acyl-carrier protein] => Butyryl-[acp]. Butyryl-[acp] + NAD+ <=> But-2-enoyl-[acyl-carrier protein] + NADH + H+ (R04429, EC 1.3.1.9). Catalysed by enoyl-[acyl-carrier protein] reductase II: NCTC12858_00429.
5. Butyryl-[acp] + Malonyl-[acyl-carrier protein] => 3-Oxohexanoyl-[acp]. Butyryl-[acp] + Malonyl-[acyl-carrier protein] <=> 3-Oxohexanoyl-[acp] + CO2 + Acyl-carrier protein (R04952, EC 2.3.1.179). Catalysed by 3-oxoacyl-[acyl-carrier-protein] synthase II: fabF.
6. 3-Oxohexanoyl-[acp] => (3R)-3-Hydroxyhexanoyl-[acyl-carrier protein]. (3R)-3-Hydroxyhexanoyl-[acyl-carrier protein] + NADP+ <=> 3-Oxohexanoyl-[acp] + NADPH + H+ (R04953, EC 1.1.1.100). Catalysed by 3-oxoacyl-[acyl-carrier protein] reductase: fabG_1, fabG_2.
7. (3R)-3-Hydroxyhexanoyl-[acyl-carrier protein] => trans-Hex-2-enoyl-[acp]. (3R)-3-Hydroxyhexanoyl-[acyl-carrier protein] <=> trans-Hex-2-enoyl-[acp] + H2O (R04954, EC 4.2.1.59). Catalysed by UDP-3-O-[3-hydroxymyristoyl] N-acetylglucosamine deacetylase / 3-hydroxyacyl-[acyl-carrier-protein] dehydratase: lpxC.
8. trans-Hex-2-enoyl-[acp] => Hexanoyl-[acp]. Hexanoyl-[acp] + NAD+ <=> trans-Hex-2-enoyl-[acp] + NADH + H+ (R04955, EC 1.3.1.9). Catalysed by enoyl-[acyl-carrier protein] reductase II: NCTC12858_00429.
9. Hexanoyl-[acp] + Malonyl-[acyl-carrier protein] => 3-Oxooctanoyl-[acp]. Hexanoyl-[acp] + Malonyl-[acyl-carrier protein] <=> 3-Oxooctanoyl-[acp] + CO2 + Acyl-carrier protein (R04957, EC 2.3.1.179). Catalysed by 3-oxoacyl-[acyl-carrier-protein] synthase II: fabF.
10. 3-Oxooctanoyl-[acp] => (3R)-3-Hydroxyoctanoyl-[acyl-carrier protein]. (3R)-3-Hydroxyoctanoyl-[acyl-carrier protein] + NADP+ <=> 3-Oxooctanoyl-[acp] + NADPH + H+ (R04536, EC 1.1.1.100). Catalysed by 3-oxoacyl-[acyl-carrier protein] reductase: fabG_1, fabG_2.
11. (3R)-3-Hydroxyoctanoyl-[acyl-carrier protein] => trans-Oct-2-enoyl-[acp]. (3R)-3-Hydroxyoctanoyl-[acyl-carrier protein] <=> trans-Oct-2-enoyl-[acp] + H2O (R04537, EC 4.2.1.59). Catalysed by UDP-3-O-[3-hydroxymyristoyl] N-acetylglucosamine deacetylase / 3-hydroxyacyl-[acyl-carrier-protein] dehydratase: lpxC.
12. trans-Oct-2-enoyl-[acp] => Octanoyl-[acp]. Octanoyl-[acp] + NAD+ <=> trans-Oct-2-enoyl-[acp] + NADH + H+ (R04958, EC 1.3.1.9). Catalysed by enoyl-[acyl-carrier protein] reductase II: NCTC12858_00429.
13. Octanoyl-[acp] + Malonyl-[acyl-carrier protein] => 3-Oxodecanoyl-[acp]. Octanoyl-[acp] + Malonyl-[acyl-carrier protein] <=> 3-Oxodecanoyl-[acp] + CO2 + Acyl-carrier protein (R04960, EC 2.3.1.179). Catalysed by 3-oxoacyl-[acyl-carrier-protein] synthase II: fabF.
14. 3-Oxodecanoyl-[acp] => (3R)-3-Hydroxydecanoyl-[acyl-carrier protein]. (3R)-3-Hydroxydecanoyl-[acyl-carrier protein] + NADP+ <=> 3-Oxodecanoyl-[acp] + NADPH (R04534, EC 1.1.1.100). Catalysed by 3-oxoacyl-[acyl-carrier protein] reductase: fabG_1, fabG_2.
15. (3R)-3-Hydroxydecanoyl-[acyl-carrier protein] => trans-Dec-2-enoyl-[acp]. (3R)-3-Hydroxydecanoyl-[acyl-carrier protein] <=> trans-Dec-2-enoyl-[acp] + H2O (R04535, EC 4.2.1.59). Catalysed by UDP-3-O-[3-hydroxymyristoyl] N-acetylglucosamine deacetylase / 3-hydroxyacyl-[acyl-carrier-protein] dehydratase: lpxC.
16. trans-Dec-2-enoyl-[acp] => Decanoyl-[acp]. Decanoyl-[acp] + NAD+ <=> trans-Dec-2-enoyl-[acp] + NADH + H+ (R04961, EC 1.3.1.9). Catalysed by enoyl-[acyl-carrier protein] reductase II: NCTC12858_00429.
17. Decanoyl-[acp] + Malonyl-[acyl-carrier protein] => 3-Oxododecanoyl-[acp]. Decanoyl-[acp] + Malonyl-[acyl-carrier protein] <=> 3-Oxododecanoyl-[acp] + CO2 + Acyl-carrier protein (R04963, EC 2.3.1.179). Catalysed by 3-oxoacyl-[acyl-carrier-protein] synthase II: fabF.
18. 3-Oxododecanoyl-[acp] => (3R)-3-Hydroxydodecanoyl-[acyl-carrier protein]. (3R)-3-Hydroxydodecanoyl-[acyl-carrier protein] + NADP+ <=> 3-Oxododecanoyl-[acp] + NADPH + H+ (R04964, EC 1.1.1.100). Catalysed by 3-oxoacyl-[acyl-carrier protein] reductase: fabG_1, fabG_2.
19. (3R)-3-Hydroxydodecanoyl-[acyl-carrier protein] => trans-Dodec-2-enoyl-[acp]. (3R)-3-Hydroxydodecanoyl-[acyl-carrier protein] <=> trans-Dodec-2-enoyl-[acp] + H2O (R04965, EC 4.2.1.59). Catalysed by UDP-3-O-[3-hydroxymyristoyl] N-acetylglucosamine deacetylase / 3-hydroxyacyl-[acyl-carrier-protein] dehydratase: lpxC.
20. trans-Dodec-2-enoyl-[acp] => Dodecanoyl-[acyl-carrier protein]. Dodecanoyl-[acyl-carrier protein] + NAD+ <=> trans-Dodec-2-enoyl-[acp] + NADH + H+ (R04724, EC 1.3.1.9). Catalysed by enoyl-[acyl-carrier protein] reductase II: NCTC12858_00429.
21. Dodecanoyl-[acyl-carrier protein] + Malonyl-[acyl-carrier protein] => 3-Oxotetradecanoyl-[acp]. Dodecanoyl-[acyl-carrier protein] + Malonyl-[acyl-carrier protein] <=> 3-Oxotetradecanoyl-[acp] + CO2 + Acyl-carrier protein (R04726, EC 2.3.1.179). Catalysed by 3-oxoacyl-[acyl-carrier-protein] synthase II: fabF.
22. 3-Oxotetradecanoyl-[acp] => (3R)-3-Hydroxytetradecanoyl-[acyl-carrier protein]. (3R)-3-Hydroxytetradecanoyl-[acyl-carrier protein] + NADP+ <=> 3-Oxotetradecanoyl-[acp] + NADPH + H+ (R04566, EC 1.1.1.100). Catalysed by 3-oxoacyl-[acyl-carrier protein] reductase: fabG_1, fabG_2.
23. (3R)-3-Hydroxytetradecanoyl-[acyl-carrier protein] => trans-Tetradec-2-enoyl-[acp]. (3R)-3-Hydroxytetradecanoyl-[acyl-carrier protein] <=> trans-Tetradec-2-enoyl-[acp] + H2O (R04568, EC 4.2.1.59). Catalysed by UDP-3-O-[3-hydroxymyristoyl] N-acetylglucosamine deacetylase / 3-hydroxyacyl-[acyl-carrier-protein] dehydratase: lpxC.
24. trans-Tetradec-2-enoyl-[acp] => Tetradecanoyl-[acp]. Tetradecanoyl-[acp] + NAD+ <=> trans-Tetradec-2-enoyl-[acp] + NADH + H+ (R04966, EC 1.3.1.9). Catalysed by enoyl-[acyl-carrier protein] reductase II: NCTC12858_00429.
25. Tetradecanoyl-[acp] + Malonyl-[acyl-carrier protein] => 3-Oxohexadecanoyl-[acp]. Tetradecanoyl-[acp] + Malonyl-[acyl-carrier protein] <=> 3-Oxohexadecanoyl-[acp] + CO2 + Acyl-carrier protein (R04968, EC 2.3.1.179). Catalysed by 3-oxoacyl-[acyl-carrier-protein] synthase II: fabF.
26. 3-Oxohexadecanoyl-[acp] => (3R)-3-Hydroxypalmitoyl-[acyl-carrier protein]. (3R)-3-Hydroxypalmitoyl-[acyl-carrier protein] + NADP+ <=> 3-Oxohexadecanoyl-[acp] + NADPH + H+ (R04543, EC 1.1.1.100). Catalysed by 3-oxoacyl-[acyl-carrier protein] reductase: fabG_1, fabG_2.
27. (3R)-3-Hydroxypalmitoyl-[acyl-carrier protein] => trans-Hexadec-2-enoyl-[acp]. (3R)-3-Hydroxypalmitoyl-[acyl-carrier protein] <=> trans-Hexadec-2-enoyl-[acp] + H2O (R04544, EC 4.2.1.59). Catalysed by UDP-3-O-[3-hydroxymyristoyl] N-acetylglucosamine deacetylase / 3-hydroxyacyl-[acyl-carrier-protein] dehydratase: lpxC.
28. trans-Hexadec-2-enoyl-[acp] => Hexadecanoyl-[acp]. Hexadecanoyl-[acp] + NAD+ <=> trans-Hexadec-2-enoyl-[acp] + NADH + H+ (R04969, EC 1.3.1.9). Catalysed by enoyl-[acyl-carrier protein] reductase II: NCTC12858_00429.

Reaction sequence 2 (genes listed for only part of it):
1. Acetyl-CoA => Malonyl-CoA. Reaction R00742. No gene is listed for this step.
2. Malonyl-CoA => Malonyl-[acyl-carrier protein]. Malonyl-CoA + Acyl-carrier protein <=> CoA + Malonyl-[acyl-carrier protein] (R01626, EC 2.3.1.39). Catalysed by [acyl-carrier-protein] S-malonyltransferase: fabD (NCTC12858_01688).
3. From the substrate of step 1: Acetyl-CoA => Acetyl-[acyl-carrier protein]. Reaction R01624. No gene is listed for this step.
4. Acetyl-[acyl-carrier protein] + Malonyl-[acyl-carrier protein] => Acetoacetyl-[acp]. Reaction R04355 (fabF), as in step 1 of reaction sequence 1.
  Alternative to steps 3-4: Acetyl-CoA + Malonyl-[acyl-carrier protein] => Acetoacetyl-[acp]. Acetyl-CoA + Malonyl-[acyl-carrier protein] <=> Acetoacetyl-[acp] + CoA + CO2 (R10707, EC 2.3.1.180). Catalysed by 3-oxoacyl-[acyl-carrier-protein] synthase III: fabH_1 (NCTC12858_00020), fabH_2 (NCTC12858_00159).

Further reactions:
  Hexanoyl-CoA => trans-Hex-2-enoyl-CoA. Hexanoyl-CoA + FAD <=> trans-Hex-2-enoyl-CoA + FADH2 (R04751, EC 1.3.8.1). Catalysed by butyryl-CoA dehydrogenase: NCTC12858_01323.
  Butanoyl-CoA <=> Crotonoyl-CoA. Butanoyl-CoA + FAD <=> FADH2 + Crotonoyl-CoA (R01175, EC 1.3.8.1). Catalysed by butyryl-CoA dehydrogenase: NCTC12858_01323.
  Hexadecanoic acid => Palmitoyl-CoA. ATP + Hexadecanoic acid + CoA <=> AMP + Palmitoyl-CoA + Diphosphate (R01280, EC 6.2.1.3). Catalysed by long-chain-fatty-acid---CoA ligase: NCTC12858_00657, NCTC12858_01517.
  Hexadecanoyl-[acp] => 3-Oxostearoyl-[acp]. Hexadecanoyl-[acp] + Malonyl-[acyl-carrier protein] <=> 3-Oxostearoyl-[acp] + Acyl-carrier protein + CO2 (R07762, EC 2.3.1.179). Catalysed by 3-oxoacyl-[acyl-carrier-protein] synthase II: fabF.
  3-Oxostearoyl-[acp] => (3R)-3-Hydroxyoctadecanoyl-[acyl-carrier protein]. 3-Oxostearoyl-[acp] + NADPH + H+ <=> (3R)-3-Hydroxyoctadecanoyl-[acyl-carrier protein] + NADP+ (R07763, EC 1.1.1.100). Catalysed by 3-oxoacyl-[acyl-carrier protein] reductase: fabG_1, fabG_2.
  (2E)-Octadecenoyl-[acp] => Octadecanoyl-[acyl-carrier protein]. (2E)-Octadecenoyl-[acp] + NADH + H+ <=> Octadecanoyl-[acyl-carrier protein] + NAD+ (R07765, EC 1.3.1.9). Catalysed by enoyl-[acyl-carrier protein] reductase II: NCTC12858_00429.

This pathway is Fatty acid metabolism - Porphyromonas crevioricanis.
KEGG pathway pcre01212
Class: Pathway map

Modules complete in this genome:
  beta-Oxidation, acyl-CoA synthesis (M00086)
  Fatty acid biosynthesis, elongation (M00083)
